Gut microbiome atlas model msp_0800: Fatty Acid Degradation
Organism: Eggerthella sp. 51 9 & CAG:209 (metagenomic species pangenome msp_0800)
9 reactions.
The model file names no subsystems; reactions are grouped by the subsystem or pathway that their identifiers have in BiGG, VMH, KEGG or MetaCyc, so a group may be only a fragment of its pathway.

reaction | equation | compartment | EC | gene rule | PMID
Palmitoyl-CoA:oxygen 2-oxidoreductase | FADH2 + (2E)-Hexadecenoyl-CoA -> FAD + Palmitoyl-CoA | cytosol | 1.3.3.6, 1.3.99.3, 1.3.99.13, 1.3.99.- | - | -
(S)-3-Hydroxybutanoyl-CoA hydro-lyase | (S)-3-Hydroxybutyryl-CoA <-> H2O + Crotonyl-CoA | cytosol | 4.2.1.17 | - | -
Butanoyl-CoA:oxygen 2-oxidoreductase | Crotonyl-CoA + FADH2 -> FAD + Butyryl-CoA | cytosol | 1.3.3.6, 1.3.99.2, 1.3.99.3, 1.3.99.- | - | -
Octanoyl-CoA:oxygen 2-oxidoreductase | FADH2 + (2E)-Octenoyl-CoA -> FAD + Octanoyl-CoA | cytosol | 1.3.3.6, 1.3.99.3, 1.3.99.13, 1.3.99.- | - | -
Lauroyl-CoA:(acceptor) 2,3-oxidoreductase | FADH2 + (2E)-Dodecenoyl-CoA -> FAD + Lauroyl-CoA | cytosol | 1.3.3.6, 1.3.99.3, 1.3.99.13, 1.3.99.- | - | -
Tetradecanoyl-CoA:(acceptor) 2,3-oxidoreductase | FADH2 + (2E)-Tetradecenoyl-CoA -> FAD + Myristoyl-CoA | cytosol | 1.3.3.6, 1.3.99.3, 1.3.99.13, 1.3.99.- | - | -
Hexanoyl-CoA:(acceptor) 2,3-oxidoreductase | FADH2 + (2E)-Hexenoyl-CoA -> FAD + Hexanoyl-CoA | cytosol | 1.3.3.6, 1.3.99.2, 1.3.99.3, 1.3.99.13, 1.3.99.- | - | -
Decanoyl-CoA:(acceptor) 2,3-oxidoreductase | FADH2 + (2E)-Decenoyl-CoA -> FAD + Decanoyl-CoA | cytosol | 1.3.3.6, 1.3.99.3, 1.3.99.13, 1.3.99.- | - | -
Rubredoxin:NAD+ oxidoreductase | NAD + Reduced rubredoxin <-> NADH + H+ + Oxidized rubredoxin | cytosol | 1.18.1.1, 1.18.1.4 | - | -